One subsystem of Path2Models BMID000000141265, a genome-scale metabolic model of Geobacillus sp. (strain Y412MC10): 1 reaction and 8 genes.
The model assigns no subsystems; reactions are grouped by the KEGG pathway of their KEGG reaction, so a group may be only a fragment of its pathway. Arrows are two-way because the pipeline did not curate directions.

1. beta-D-Glucosyl-2-coumarinate glucohydrolase, EC 3.2.1.21
   H2O + cis-beta-D-glucosyl-2-hydroxycinnamate ⇌ cis-2-coumarate + D-glucopyranose  (intracellular)
   Genes: GYMC10_0313 or GYMC10_0390 or GYMC10_0484 or GYMC10_1872 or GYMC10_2809 or GYMC10_3155 or GYMC10_4469 or GYMC10_5947

Genes: GYMC10_0313, GYMC10_0390, GYMC10_0484, GYMC10_1872, GYMC10_2809, GYMC10_3155, GYMC10_4469, GYMC10_5947

Subsystem: Phenylpropanoid biosynthesis